# Sulfur cycle - Gymnodinialimonas ceratoperidinii
KEGG pathway gce01320
Organism: Gymnodinialimonas ceratoperidinii (Prokaryotes > Bacteria > Alphaproteobacteria > Gymnodinialimonas)
The steps and any description are KEGG's general ones. This genome's genes are matched to them by orthology.
Class: Pathway map

[Reactions]
Sulfate => Adenylyl sulfate. ATP + Sulfate <=> Diphosphate + Adenylyl sulfate (R00529, EC 2.7.7.4). Catalysed by sulfate adenylyltransferase: KYE46_05970.
3'-Phosphoadenylyl sulfate => Sulfite. Thioredoxin + 3'-Phosphoadenylyl sulfate <=> Thioredoxin disulfide + Sulfite + Adenosine 3',5'-bisphosphate (R02021, EC 1.8.4.8). Catalysed by phosphoadenosine phosphosulfate reductase: KYE46_12755.
Sulfite => Hydrogen sulfide. Hydrogen sulfide + 3 NADP+ + 3 H2O <=> Sulfite + 3 NADPH + 3 H+ (R00858, EC 1.8.1.2). Catalysed by sulfite reductase (NADPH) hemoprotein beta-component: KYE46_12750.
Hydrogen sulfide => L-Cysteine. O-Acetyl-L-serine + Hydrogen sulfide <=> L-Cysteine + Acetate (R00897, EC 2.5.1.47). Catalysed by cysteine synthase: KYE46_11700, KYE46_16715.
Links S,S-Dimethyl-beta-propiothetin and Acrylic acid + Dimethyl sulfide. S,S-Dimethyl-beta-propiothetin <=> Dimethyl sulfide + Acrylic acid (R02574, EC 4.4.1.3). Catalysed by dimethylpropiothetin dethiomethylase: KYE46_12725.

[Modules complete in this genome]
Cysteine biosynthesis, serine => cysteine (M00021)
